# Biotin metabolism - Sphingomonas sp. gentR
KEGG pathway spge00780
Organism: Sphingomonas sp. gentR
Genes are placed on KEGG's reference pathway by orthology. The organism may not use every step.
Only part of this genome's gene assignments is listed here.
Class: Metabolism > Metabolism of cofactors and vitamins

Reactions
Malonyl-[acp] methyl ester => 3-Ketoglutaryl-[acp] methyl ester. Malonyl-[acp] methyl ester + Malonyl-[acyl-carrier protein] <=> 3-Ketoglutaryl-[acp] methyl ester + CO2 + Acyl-carrier protein (R10115, EC 2.3.1.179). Catalysed by 3-oxoacyl-[acyl-carrier-protein] synthase II: fabF (V3I01_09375).
Enoylglutaryl-[acp] methyl ester => Glutaryl-[acp] methyl ester. Enoylglutaryl-[acp] methyl ester + NADPH + H+ <=> Glutaryl-[acp] methyl ester + NADP+ (R10118, EC 1.3.1.10). Catalysed by enoyl-[acyl-carrier protein] reductase I: fabI (V3I01_01640).
Glutaryl-[acp] methyl ester => 3-Ketopimeloyl-[acp] methyl ester. Glutaryl-[acp] methyl ester + Malonyl-[acyl-carrier protein] <=> 3-Ketopimeloyl-[acp] methyl ester + CO2 + Acyl-carrier protein (R10119, EC 2.3.1.179). Catalysed by 3-oxoacyl-[acyl-carrier-protein] synthase II: fabF.
Enoylpimeloyl-[acp] methyl ester => Pimeloyl-[acyl-carrier protein] methyl ester. Enoylpimeloyl-[acp] methyl ester + NADPH + H+ <=> Pimeloyl-[acyl-carrier protein] methyl ester + NADP+ (R10122, EC 1.3.1.10). Catalysed by enoyl-[acyl-carrier protein] reductase I: fabI.
